A KEGG organism pathway
Organism: Streptomyces sp. FR-008 (Prokaryotes > Bacteria > Actinomycetota > Streptomyces)
Projected from a reference pathway through KEGG orthologs, so not all of it need apply to this organism.
Only part of this genome's gene assignments is listed here.

[Reaction sequence 1 (genes listed for only part of it)]
1) L-Methionine => S-Adenosyl-L-methionine. Orthophosphate + Diphosphate + S-Adenosyl-L-methionine <=> ATP + L-Methionine + H2O (R00177, EC 2.5.1.6). Catalysed by S-adenosylmethionine synthetase: SFR_6251.
2) S-Adenosyl-L-methionine => S-Adenosyl-L-homocysteine. Reaction R04858.
3) S-Adenosyl-L-homocysteine => L-Homocysteine. S-Adenosyl-L-homocysteine + H2O <=> Adenosine + L-Homocysteine (R00192, EC 3.13.2.1). Catalysed by adenosylhomocysteinase: sahH (SFR_2438).
4) L-Serine + L-Homocysteine => L-Cystathionine. L-Serine + L-Homocysteine <=> L-Cystathionine + H2O (R01290, EC 4.2.1.22). Catalysed by cystathionine beta-synthase: SFR_2531.

[Further reactions]
S-Methyl-5-thio-D-ribose 1-phosphate <=> S-Methyl-5-thio-D-ribulose 1-phosphate (R04420, EC 5.3.1.23). Catalysed by methylthioribose-1-phosphate isomerase: mtnA (SFR_2428).
L-Aspartate => 4-Phospho-L-aspartate. ATP + L-Aspartate <=> ADP + 4-Phospho-L-aspartate (R00480, EC 2.7.2.4). Catalysed by aspartate kinase: SFR_3347.
O-Succinyl-L-homoserine => L-Cystathionine. O-Succinyl-L-homoserine + L-Cysteine <=> L-Cystathionine + Succinate (R03260, EC 2.5.1.48). Catalysed by cystathionine gamma-synthase: metB (SFR_4746).
L-Homoserine => O-Phospho-L-homoserine. ATP + L-Homoserine <=> ADP + O-Phospho-L-homoserine (R01771, EC 2.7.1.39). Catalysed by homoserine kinase: SFR_1964.
L-Homocysteine => L-Methionine. 5-Methyltetrahydropteroyltri-L-glutamate + L-Homocysteine <=> Tetrahydropteroyltri-L-glutamate + L-Methionine (R04405, EC 2.1.1.14). Catalysed by 5-methyltetrahydropteroyltriglutamate--homocysteine methyltransferase: SFR_1205.
O-Acetyl-L-serine + Hydrogen sulfide => L-Cysteine. O-Acetyl-L-serine + Hydrogen sulfide <=> L-Cysteine + Acetate (R00897, EC 2.5.1.47). Catalysed by cysteine synthase: SFR_0343.
Methanethiol => L-Methionine. O-Acetyl-L-homoserine + Methanethiol <=> L-Methionine + Acetate (R00651, EC 2.5.1.49). Catalysed by O-acetylhomoserine (thiol)-lyase: SFR_1186.
L-Homocysteine => L-Methionine. S-Methyl-L-methionine + L-Homocysteine <=> 2 L-Methionine (R11063, EC 2.1.1.10). Catalysed by homocysteine S-methyltransferase: mmuM (SFR_1000).
O-Acetyl-L-homoserine => L-Homocysteine. O-Acetyl-L-homoserine + Hydrogen sulfide <=> L-Homocysteine + Acetate (R01287, EC 2.5.1.49). Catalysed by O-acetylhomoserine (thiol)-lyase: SFR_1186.
O-Acetyl-L-homoserine => L-Homocysteine. O-Acetyl-L-homoserine + Thiosulfate + Thioredoxin + H+ <=> L-Homocysteine + Sulfite + Thioredoxin disulfide + Acetate (R02026). Catalysed by cystathionine gamma-synthase: metB; O-acetylhomoserine (thiol)-lyase: SFR_1186.
O-Acetyl-L-homoserine => L-Cystathionine. O-Acetyl-L-homoserine + L-Cysteine <=> L-Cystathionine + Acetate (R03217, EC 2.5.1.48). Catalysed by cystathionine gamma-synthase: metB.
O-Succinyl-L-homoserine => 2-Oxobutanoate. O-Succinyl-L-homoserine + H2O <=> 2-Oxobutanoate + Succinate + Ammonia (R00999, EC 2.5.1.48). Catalysed by cystathionine gamma-synthase: metB.
(S)-2-Aminobutanoate => gamma-L-Glutamyl-L-2-aminobutyrate. ATP + L-Glutamate + (S)-2-Aminobutanoate <=> ADP + Orthophosphate + gamma-L-Glutamyl-L-2-aminobutyrate (R10993, EC 6.3.2.2). Catalysed by glutamate---cysteine ligase: SFR_6582.
O-Succinyl-L-homoserine => L-Homocysteine. O-Succinyl-L-homoserine + Hydrogen sulfide <=> L-Homocysteine + Succinate (R01288, EC 2.5.1.48). Catalysed by cystathionine gamma-synthase: metB.
3-Sulfino-L-alanine => 3-Sulfinylpyruvate. 3-Sulfino-L-alanine + 2-Oxoglutarate <=> 3-Sulfinylpyruvate + L-Glutamate (R02619, EC 2.6.1.1). Catalysed by aspartate aminotransferase: aspB (SFR_4357).
L-Cysteine <=> Mercaptopyruvate. L-Cysteine + 2-Oxoglutarate <=> Mercaptopyruvate + Glutamate (R00896, EC 2.6.1.1). Catalysed by aspartate aminotransferase: aspB.
L-Cysteate <=> 3-Sulfopyruvate. L-Cysteate + 2-Oxoglutarate <=> 3-Sulfopyruvate + L-Glutamate (R02433, EC 2.6.1.1). Catalysed by aspartate aminotransferase: aspB.
O-Phospho-L-serine <=> 3-Phosphonooxypyruvate. O-Phospho-L-serine + 2-Oxoglutarate <=> 3-Phosphonooxypyruvate + L-Glutamate (R04173, EC 2.6.1.52). Catalysed by phosphoserine aminotransferase: SFR_2848.
3-Phosphonooxypyruvate <=> 3-Phospho-D-glycerate. 3-Phospho-D-glycerate + NAD+ <=> 3-Phosphonooxypyruvate + NADH + H+ (R01513, EC 1.1.1.95). Catalysed by D-3-phosphoglycerate dehydrogenase / 2-oxoglutarate reductase: SFR_1759.
O-Phospho-L-serine => L-Cysteine. O-Phospho-L-serine + Hydrogen sulfide <=> L-Cysteine + Orthophosphate (R07274, EC 2.5.1.47). Catalysed by cysteine synthase: SFR_0343.
1-Aminocyclopropane-1-carboxylate => 2-Oxobutanoate. 1-Aminocyclopropane-1-carboxylate + H2O <=> 2-Oxobutanoate + Ammonia (R00997, EC 3.5.99.7). Catalysed by 1-aminocyclopropane-1-carboxylate deaminase: SFR_5156.

This pathway is Cysteine and methionine metabolism - Streptomyces sp. FR-008.
KEGG pathway stfr00270
Class: Metabolism > Amino acid metabolism
